A KEGG organism pathway
Organism: Alkalitalea saponilacus (Prokaryotes > Bacteria > Bacteroidota > Alkalitalea)
Projected from a reference pathway through KEGG orthologs, so not all of it need apply to this organism.
Only part of this genome's gene assignments is listed here. (part 2 of 2)

Reaction sequence 13 (genes listed for only part of it)
Step 6: Uroporphyrinogen III => Precorrin 2. 2 S-Adenosyl-L-methionine + Uroporphyrinogen III <=> 2 S-Adenosyl-L-homocysteine + Precorrin 2 (R03194, EC 2.1.1.107). Catalysed by uroporphyrinogen III methyltransferase / synthase: cobA.
Step 7: Precorrin 2 => Sirohydrochlorin. Precorrin 2 + NAD+ <=> Sirohydrochlorin + NADH + H+ (R03947, EC 1.3.1.76). Catalysed by precorrin-2 dehydrogenase: CDL62_02850.
Step 8: Sirohydrochlorin => Siroheme. Reaction R02864.

Reaction sequence 14 (genes listed for only part of it)
Step 1: Sulfur-carrier protein => Adenylyl-[sulfur-carrier protein]. Reaction R07459.
Step 2: Adenylyl-[sulfur-carrier protein] => Thiocarboxy-[sulfur-carrier protein]. Reaction R07461.
Step 3: New starting compound: L-Tyrosine => Iminoglycine. L-Tyrosine + S-Adenosyl-L-methionine + Reduced acceptor <=> Iminoglycine + 4-Cresol + 5'-Deoxyadenosine + L-Methionine + Acceptor (R10246, EC 4.1.99.19). Catalysed by 2-iminoacetate synthase: CDL62_01520, thiH (CDL62_13035).
Step 4: 1-Deoxy-D-xylulose 5-phosphate + Iminoglycine + Thiocarboxy-[sulfur-carrier protein] => 2-[(2R,5Z)-2-Carboxy-4-methylthiazol-5(2H)-ylidene]ethyl phosphate. 1-Deoxy-D-xylulose 5-phosphate + Iminoglycine + Thiocarboxy-[sulfur-carrier protein] <=> 2-[(2R,5Z)-2-Carboxy-4-methylthiazol-5(2H)-ylidene]ethyl phosphate + Sulfur-carrier protein + 2 H2O (R10247, EC 2.8.1.10). Catalysed by thiazole synthase: CDL62_13030.
Step 5: 2-[(2R,5Z)-2-Carboxy-4-methylthiazol-5(2H)-ylidene]ethyl phosphate => 2-(2-Carboxy-4-methylthiazol-5-yl)ethyl phosphate. Reaction R09977.
Step 6: New starting compound: Aminoimidazole ribotide => 4-Amino-2-methyl-5-(phosphooxymethyl)pyrimidine. Aminoimidazole ribotide + S-Adenosyl-L-methionine <=> 4-Amino-2-methyl-5-(phosphooxymethyl)pyrimidine + 5'-Deoxyadenosine + L-Methionine + Formate + CO (R03472, EC 4.1.99.17). Catalysed by phosphomethylpyrimidine synthase: CDL62_13010.
Step 7: 4-Amino-2-methyl-5-(phosphooxymethyl)pyrimidine => 4-Amino-5-hydroxymethyl-2-methylpyrimidine diphosphate. ATP + 4-Amino-2-methyl-5-(phosphooxymethyl)pyrimidine <=> ADP + 4-Amino-5-hydroxymethyl-2-methylpyrimidine diphosphate (R04509, EC 2.7.4.7). Catalysed by hydroxymethylpyrimidine/phosphomethylpyrimidine kinase: CDL62_13020.
Step 8: 4-Amino-5-hydroxymethyl-2-methylpyrimidine diphosphate + 2-(2-Carboxy-4-methylthiazol-5-yl)ethyl phosphate => Thiamin monophosphate. 4-Amino-5-hydroxymethyl-2-methylpyrimidine diphosphate + 2-(2-Carboxy-4-methylthiazol-5-yl)ethyl phosphate <=> Thiamin monophosphate + Diphosphate + CO2 (R10712, EC 2.5.1.3). Catalysed by thiamine-phosphate pyrophosphorylase: CDL62_13015, CDL62_13025.
Step 9: Thiamin monophosphate => Thiamin diphosphate. ATP + Thiamin monophosphate <=> ADP + Thiamin diphosphate (R00617, EC 2.7.4.16). Catalysed by thiamine-monophosphate kinase: thiL (CDL62_10485), thiL (CDL62_16875).

Reaction sequence 15 (genes listed for only part of it)
Step 1: Chorismate <=> Isochorismate. Reaction R01717.
Step 2: Isochorismate => 2-Succinyl-5-enolpyruvyl-6-hydroxy-3-cyclohexene-1-carboxylate. Isochorismate + 2-Oxoglutarate <=> 2-Succinyl-5-enolpyruvyl-6-hydroxy-3-cyclohexene-1-carboxylate + CO2 (R08165, EC 2.2.1.9). Catalysed by 2-succinyl-5-enolpyruvyl-6-hydroxy-3-cyclohexene-1-carboxylate synthase: menD (CDL62_12100).
Step 3: 2-Succinyl-5-enolpyruvyl-6-hydroxy-3-cyclohexene-1-carboxylate => (1R,6R)-6-Hydroxy-2-succinylcyclohexa-2,4-diene-1-carboxylate. Reaction R08166.
Step 4: (1R,6R)-6-Hydroxy-2-succinylcyclohexa-2,4-diene-1-carboxylate => 2-Succinylbenzoate. 2-Succinylbenzoate + H2O <=> (1R,6R)-6-Hydroxy-2-succinylcyclohexa-2,4-diene-1-carboxylate (R04031, EC 4.2.1.113). Catalysed by o-succinylbenzoate synthase: menC (CDL62_13065).
Step 5: 2-Succinylbenzoate => 2-Succinylbenzoyl-CoA. ATP + 2-Succinylbenzoate + CoA <=> AMP + Diphosphate + 2-Succinylbenzoyl-CoA (R04030, EC 6.2.1.26). Catalysed by o-succinylbenzoate---CoA ligase: CDL62_13140.
Step 6: 2-Succinylbenzoyl-CoA => 1,4-Dihydroxy-2-naphthoyl-CoA. 2-Succinylbenzoyl-CoA <=> 1,4-Dihydroxy-2-naphthoyl-CoA + H2O (R07263, EC 4.1.3.36). Catalysed by naphthoate synthase: CDL62_12095.
Step 7: 1,4-Dihydroxy-2-naphthoyl-CoA => 1,4-Dihydroxy-2-naphthoate. Reaction R07262.
Step 8: 1,4-Dihydroxy-2-naphthoate + all-trans-Polyprenyl diphosphate => Demethylmenaquinol. all-trans-Polyprenyl diphosphate + 1,4-Dihydroxy-2-naphthoate <=> Demethylmenaquinol + Diphosphate + CO2 (R10757, EC 2.5.1.74). Catalysed by 1,4-dihydroxy-2-naphthoate polyprenyltransferase: CDL62_13075.
Step 9: Demethylmenaquinol => Menaquinol. Demethylmenaquinol + S-Adenosyl-L-methionine <=> Menaquinol + S-Adenosyl-L-homocysteine (R09736, EC 2.1.1.163). Catalysed by demethylmenaquinone methyltransferase / 2-methoxy-6-polyprenyl-1,4-benzoquinol methylase: CDL62_11840.

Reaction sequence 16 (genes listed for only part of it)
Step 1: Malonyl-[acyl-carrier protein] => Malonyl-[acp] methyl ester. Reaction R09543.
Step 2: Malonyl-[acp] methyl ester => 3-Ketoglutaryl-[acp] methyl ester. Malonyl-[acp] methyl ester + Malonyl-[acyl-carrier protein] <=> 3-Ketoglutaryl-[acp] methyl ester + CO2 + Acyl-carrier protein (R10115, EC 2.3.1.179). Catalysed by 3-oxoacyl-[acyl-carrier-protein] synthase II: fabF (CDL62_10965).
Step 3: 3-Ketoglutaryl-[acp] methyl ester => 3-Hydroxyglutaryl-[acp] methyl ester. 3-Ketoglutaryl-[acp] methyl ester + NADPH + H+ <=> 3-Hydroxyglutaryl-[acp] methyl ester + NADP+ (R10116, EC 1.1.1.100). Catalysed by 3-oxoacyl-[acyl-carrier protein] reductase: CDL62_16135, fabG (CDL62_16365), CDL62_17730.
Step 4: 3-Hydroxyglutaryl-[acp] methyl ester => Enoylglutaryl-[acp] methyl ester. Reaction R10117.
Step 5: Enoylglutaryl-[acp] methyl ester => Glutaryl-[acp] methyl ester. Enoylglutaryl-[acp] methyl ester + NADPH + H+ <=> Glutaryl-[acp] methyl ester + NADP+ (R10118, EC 1.3.1.10). Catalysed by enoyl-[acyl-carrier protein] reductase I: CDL62_13515.
Step 6: Glutaryl-[acp] methyl ester => 3-Ketopimeloyl-[acp] methyl ester. Glutaryl-[acp] methyl ester + Malonyl-[acyl-carrier protein] <=> 3-Ketopimeloyl-[acp] methyl ester + CO2 + Acyl-carrier protein (R10119, EC 2.3.1.179). Catalysed by 3-oxoacyl-[acyl-carrier-protein] synthase II: fabF.
Step 7: 3-Ketopimeloyl-[acp] methyl ester => 3-Hydroxypimeloyl-[acp] methyl ester. 3-Ketopimeloyl-[acp] methyl ester + NADPH + H+ <=> 3-Hydroxypimeloyl-[acp] methyl ester + NADP+ (R10120, EC 1.1.1.100). Catalysed by 3-oxoacyl-[acyl-carrier protein] reductase: CDL62_16135, fabG, CDL62_17730.
Step 8: 3-Hydroxypimeloyl-[acp] methyl ester => Enoylpimeloyl-[acp] methyl ester. Reaction R10121.
Step 9: Enoylpimeloyl-[acp] methyl ester => Pimeloyl-[acyl-carrier protein] methyl ester. Enoylpimeloyl-[acp] methyl ester + NADPH + H+ <=> Pimeloyl-[acyl-carrier protein] methyl ester + NADP+ (R10122, EC 1.3.1.10). Catalysed by enoyl-[acyl-carrier protein] reductase I: CDL62_13515.
Step 10: Pimeloyl-[acyl-carrier protein] methyl ester => Pimeloyl-[acyl-carrier protein]. Reaction R09725.

Reaction sequence 17 (genes listed for only part of it)
Step 1: D-Erythrose 4-phosphate <=> 4-Phospho-D-erythronate. Reaction R01825.
Step 2: 4-Phospho-D-erythronate <=> 2-Oxo-3-hydroxy-4-phosphobutanoate. 4-Phospho-D-erythronate + NAD+ <=> 2-Oxo-3-hydroxy-4-phosphobutanoate + NADH + H+ (R04210, EC 1.1.1.290). Catalysed by erythronate-4-phosphate dehydrogenase: CDL62_07220.
Step 3: 2-Oxo-3-hydroxy-4-phosphobutanoate <=> O-Phospho-4-hydroxy-L-threonine. O-Phospho-4-hydroxy-L-threonine + 2-Oxoglutarate <=> 2-Oxo-3-hydroxy-4-phosphobutanoate + L-Glutamate (R05085, EC 2.6.1.52). Catalysed by phosphoserine aminotransferase: CDL62_17370.
Step 4: O-Phospho-4-hydroxy-L-threonine => 2-Amino-3-oxo-4-phosphonooxybutyrate. Reaction R05681.
Step 5: 2-Amino-3-oxo-4-phosphonooxybutyrate => 3-Amino-2-oxopropyl phosphate. Reaction R07406.
Step 6: 3-Amino-2-oxopropyl phosphate => Pyridoxine phosphate. 3-Amino-2-oxopropyl phosphate + 1-Deoxy-D-xylulose 5-phosphate <=> Pyridoxine phosphate + Orthophosphate + 2 H2O (R05838, EC 2.6.99.2). Catalysed by pyridoxine 5-phosphate synthase: CDL62_04860.
Step 7: Pyridoxine phosphate => Pyridoxal phosphate. Pyridoxine phosphate + Oxygen <=> Hydrogen peroxide + Pyridoxal phosphate (R00278, EC 1.4.3.5). Catalysed by pyridoxamine 5'-phosphate oxidase: pdxH (CDL62_07095).

Further reactions
* Sirohydrochlorin => Cobalt-sirohydrochlorin. Sirohydrochlorin + Cobalt ion <=> Cobalt-sirohydrochlorin + 2 H+ (R05807, EC 4.99.1.3). Catalysed by sirohydrochlorin cobaltochelatase: CDL62_03490.
* Cobalt-sirohydrochlorin => Cobalt-factor III. Cobalt-sirohydrochlorin + S-Adenosyl-L-methionine <=> Cobalt-factor III + S-Adenosyl-L-homocysteine (R05808, EC 2.1.1.151). Catalysed by precorrin-2/cobalt-factor-2 C20-methyltransferase: cobI (CDL62_03475).
* Cobalt-precorrin 5B => Cobalt-precorrin 6. Cobalt-precorrin 5B + S-Adenosyl-L-methionine <=> Cobalt-precorrin 6 + S-Adenosyl-L-homocysteine (R07773, EC 2.1.1.195). Catalysed by cobalt-precorrin-5B (C1)-methyltransferase: CDL62_03445.
* Cobalt-dihydro-precorrin 6 => Cobalt-precorrin 7. Cobalt-dihydro-precorrin 6 + S-Adenosyl-L-methionine <=> Cobalt-precorrin 7 + S-Adenosyl-L-homocysteine + CO2 (R07774, EC 2.1.1.196). Catalysed by precorrin-6B C5,15-methyltransferase / cobalt-precorrin-6B C5,C15-methyltransferase: CDL62_03465.
* Cobalt-precorrin 7 => Cobalt-precorrin 8. Cobalt-precorrin 7 + S-Adenosyl-L-methionine <=> Cobalt-precorrin 8 + S-Adenosyl-L-homocysteine (R07775, EC 2.1.1.289). Catalysed by precorrin-6B C5,15-methyltransferase / cobalt-precorrin-6B C5,C15-methyltransferase: CDL62_03465.
* Precorrin 2 => Precorrin 3A. S-Adenosyl-L-methionine + Precorrin 2 <=> S-Adenosyl-L-homocysteine + Precorrin 3A + H+ (R03948, EC 2.1.1.130). Catalysed by precorrin-2/cobalt-factor-2 C20-methyltransferase: cobI.
* Precorrin 6Y => Precorrin 8X. 2 S-Adenosyl-L-methionine + Precorrin 6Y <=> 2 S-Adenosyl-L-homocysteine + Precorrin 8X + CO2 (R05149, EC 2.1.1.132). Catalysed by precorrin-6B C5,15-methyltransferase / cobalt-precorrin-6B C5,C15-methyltransferase: CDL62_03465.
* 2-Methoxy-6-all-trans-polyprenyl-1,4-benzoquinol => 5-Methoxy-2-methyl-3-(all-trans-polyprenyl)benzene-1,4-diol. S-Adenosyl-L-methionine + 2-Methoxy-6-all-trans-polyprenyl-1,4-benzoquinol <=> S-Adenosyl-L-homocysteine + 5-Methoxy-2-methyl-3-(all-trans-polyprenyl)benzene-1,4-diol (R09737, EC 2.1.1.201). Catalysed by demethylmenaquinone methyltransferase / 2-methoxy-6-polyprenyl-1,4-benzoquinol methylase: CDL62_11840.
* Glycine => Iminoglycine. Glycine + Oxygen <=> Iminoglycine + Hydrogen peroxide (R07463, EC 1.4.3.19). Catalysed by glycine oxidase: CDL62_16710.
* D-Fructose 6-phosphate => D-Mannose 6-phosphate. D-Mannose 6-phosphate <=> D-Fructose 6-phosphate (R00772, EC 5.3.1.8). Catalysed by mannose-6-phosphate isomerase: CDL62_05240.
* 7,8-Dihydroneopterin => 6-(Hydroxymethyl)-7,8-dihydropterin. 7,8-Dihydroneopterin <=> Glycolaldehyde + 6-(Hydroxymethyl)-7,8-dihydropterin (R03504, EC 4.1.2.25). Catalysed by 7,8-dihydroneopterin aldolase/epimerase/oxygenase: folB (CDL62_10150).
* 6-(Hydroxymethyl)-7,8-dihydropterin => Dihydropteroate. 6-(Hydroxymethyl)-7,8-dihydropterin + 4-Aminobenzoate <=> Dihydropteroate + H2O (R03066, EC 2.5.1.15). Catalysed by dihydropteroate synthase: folP (CDL62_17565).
* 6-Hydroxymethyl-7,8-dihydropterin diphosphate => Dihydropteroate. 6-Hydroxymethyl-7,8-dihydropterin diphosphate + 4-Aminobenzoate <=> Diphosphate + Dihydropteroate (R03067, EC 2.5.1.15). Catalysed by dihydropteroate synthase: folP.
* Dihydropteroate => Dihydrofolate. ATP + Dihydropteroate + L-Glutamate <=> ADP + Orthophosphate + Dihydrofolate (R02237, EC 6.3.2.12, 6.3.2.17). Catalysed by dihydrofolate synthase / folylpolyglutamate synthase: CDL62_11225.
* UDP-glucose => UDP-glucuronate. UDP-glucose + H2O + 2 NAD+ <=> UDP-glucuronate + 2 NADH + 2 H+ (R00286, EC 1.1.1.22). Catalysed by UDPglucose 6-dehydrogenase: CDL62_17465.
* D-Glucuronate => L-Gulonate. L-Gulonate + NADP+ <=> D-Glucuronate + NADPH + H+ (R01481, EC 1.1.1.2). Catalysed by alcohol dehydrogenase (NADP+): CDL62_06350.
* L-Gulonate => L-Gulono-1,4-lactone. L-Gulono-1,4-lactone + H2O <=> L-Gulonate (R02933, EC 3.1.1.17). Catalysed by gluconolactonase: CDL62_13230.
* Thiamin monophosphate => Thiamine. Thiamin monophosphate + H2O <=> Thiamine + Orthophosphate (R02135, EC 3.1.3.1). Catalysed by alkaline phosphatase: CDL62_03045.
* Dethiobiotin => Biotin. Dethiobiotin + Sulfur donor + 2 S-Adenosyl-L-methionine + 2 e- + 2 H+ <=> Biotin + 2 L-Methionine + 2 5'-Deoxyadenosine (R01078, EC 2.8.1.6). Catalysed by biotin synthase: CDL62_01505.
* L-Glutamate => gamma-L-Glutamyl-L-cysteine. ATP + L-Glutamate + L-Cysteine <=> ADP + Orthophosphate + gamma-L-Glutamyl-L-cysteine (R00894, EC 6.3.2.2). Catalysed by glutamate---cysteine ligase: CDL62_00385.
* 7,8-Dihydroneopterin 3'-triphosphate => 7,8-Dihydroneopterin. 7,8-Dihydroneopterin 3'-triphosphate + 3 H2O <=> 7,8-Dihydroneopterin + 3 Orthophosphate (R04620, EC 3.1.3.1). Catalysed by alkaline phosphatase: CDL62_03045.
* Chorismate => 4-Amino-4-deoxychorismate. Chorismate + L-Glutamine <=> 4-Amino-4-deoxychorismate + L-Glutamate (R01716, EC 2.6.1.85). Catalysed by para-aminobenzoate synthetase component I: CDL62_02025.
* 4-Amino-4-deoxychorismate => 4-Aminobenzoate. 4-Amino-4-deoxychorismate <=> 4-Aminobenzoate + Pyruvate (R05553, EC 4.1.3.38). Catalysed by 4-amino-4-deoxychorismate lyase: CDL62_03085.
* Phylloquinone => Phylloquinol. Phylloquinone + NADH + H+ <=> Phylloquinol + NAD+ (R03816, EC 1.6.5.2). Catalysed by NAD(P)H dehydrogenase (quinone): CDL62_13330, CDL62_16790.
* GTP => 7,8-Dihydroneopterin 3'-triphosphate. GTP + H2O <=> 7,8-Dihydroneopterin 3'-triphosphate + Formate (R00424, EC 3.5.4.16). Catalysed by GTP cyclohydrolase IA: folE (CDL62_10555).
* 7,8-Dihydroneopterin 3'-triphosphate => 6-Pyruvoyltetrahydropterin. 7,8-Dihydroneopterin 3'-triphosphate <=> 6-Pyruvoyltetrahydropterin + Triphosphate (R04286, EC 4.2.3.12). Catalysed by 6-pyruvoyltetrahydropterin/6-carboxytetrahydropterin synthase: CDL62_07935.
* 4-Methyl-5-(2-phosphooxyethyl)thiazole + 4-Amino-5-hydroxymethyl-2-methylpyrimidine diphosphate => Thiamin monophosphate. 4-Amino-5-hydroxymethyl-2-methylpyrimidine diphosphate + 4-Methyl-5-(2-phosphooxyethyl)thiazole <=> Diphosphate + Thiamin monophosphate (R03223, EC 2.5.1.3). Catalysed by thiamine-phosphate pyrophosphorylase: CDL62_13015, CDL62_13025.
* Menaquinone => Menaquinol. Menaquinone + H+ + NADH <=> Menaquinol + NAD+ (R02964, EC 1.6.5.2). Catalysed by NAD(P)H dehydrogenase (quinone): CDL62_13330, CDL62_16790.
* NAD+ => NADP+. ATP + NAD+ <=> ADP + NADP+ (R00104, EC 2.7.1.23). Catalysed by NAD+ kinase: CDL62_04875.
* 6-Hydroxymethyl-7,8-dihydropterin diphosphate => N-[(7,8-Dihydropterin-6-yl)methyl]-4-(beta-D-ribofuranosyl)aniline 5'-phosphate. 6-Hydroxymethyl-7,8-dihydropterin diphosphate + 4-(beta-D-Ribofuranosyl)aniline 5'-phosphate <=> N-[(7,8-Dihydropterin-6-yl)methyl]-4-(beta-D-ribofuranosyl)aniline 5'-phosphate + Diphosphate (R10339, EC 2.5.1.105). Catalysed by 7,8-dihydropterin-6-yl-methyl-4-(beta-D-ribofuranosyl)aminobenzene 5'-phosphate synthase: CDL62_01460.
* Tetrahydrofolate <=> THF-L-glutamate. ATP + Tetrahydrofolate + L-Glutamate <=> ADP + Orthophosphate + THF-L-glutamate (R00942, EC 6.3.2.17). Catalysed by dihydrofolate synthase / folylpolyglutamate synthase: CDL62_11225.
* 4-Amino-5-hydroxymethyl-2-methylpyrimidine => 4-Amino-2-methyl-5-(phosphooxymethyl)pyrimidine. ATP + 4-Amino-5-hydroxymethyl-2-methylpyrimidine <=> ADP + 4-Amino-2-methyl-5-(phosphooxymethyl)pyrimidine (R03471, EC 2.7.1.49). Catalysed by hydroxymethylpyrimidine/phosphomethylpyrimidine kinase: CDL62_13020.
* Enzyme N6-(dihydrolipoyl)lysine <=> Enzyme N6-(lipoyl)lysine. Enzyme N6-(dihydrolipoyl)lysine + NAD+ <=> Enzyme N6-(lipoyl)lysine + NADH + H+ (R07618, EC 1.8.1.4). Catalysed by dihydrolipoyl dehydrogenase: lpdA (CDL62_02180), lpdA (CDL62_02380), CDL62_04240.
* L-Methionine => S-Adenosyl-L-methionine. Orthophosphate + Diphosphate + S-Adenosyl-L-methionine <=> ATP + L-Methionine + H2O (R00177, EC 2.5.1.6). Catalysed by S-adenosylmethionine synthetase: CDL62_08675.
* Cob(I)alamin => Cobamide coenzyme. ATP + Cob(I)alamin <=> Triphosphate + Cobamide coenzyme (R01492, EC 2.5.1.17). Catalysed by cob(I)alamin adenosyltransferase: CDL62_01050; cob(I)alamin adenosyltransferase: cobO.
* Biopterin => Tetrahydrobiopterin. Tetrahydrobiopterin + 2 NADP+ <=> Biopterin + 2 NADPH + 2 H+ (R01812, EC 1.5.1.33). Catalysed by pteridine reductase: CDL62_00795.
* Octanoic acid => [Lipoyl-carrier protein E2]-N6-octanoyl-L-lysine. ATP + Octanoic acid + Lipoyl-carrier protein E2 <=> [Lipoyl-carrier protein E2]-N6-octanoyl-L-lysine + AMP + Diphosphate (R12429, EC 6.3.1.20). Catalysed by lipoate---protein ligase: CDL62_07900.
* Biopterin => 7,8-Dihydrobiopterin. 7,8-Dihydrobiopterin + NADP+ <=> Biopterin + NADPH + H+ (R12644, EC 1.5.1.33). Catalysed by pteridine reductase: CDL62_00795.
* 7,8-Dihydrobiopterin => Tetrahydrobiopterin. Tetrahydrobiopterin + NADP+ <=> 7,8-Dihydrobiopterin + NADPH + H+ (R11765, EC 1.5.1.33). Catalysed by pteridine reductase: CDL62_00795.
* THF-polyglutamate <=> THF-polyglutamate. ATP + THF-polyglutamate(n) + L-Glutamate <=> ADP + Orthophosphate + THF-polyglutamate(n+1) (R04241, EC 6.3.2.17). Catalysed by dihydrofolate synthase / folylpolyglutamate synthase: CDL62_11225.

Other genes on the map
* folK (CDL62_00785): 2-amino-4-hydroxy-6-hydroxymethyldihydropteridine diphosphokinase [K00950; EC 2.7.6.3]
* folK (CDL62_09335): 2-amino-4-hydroxy-6-hydroxymethyldihydropteridine diphosphokinase [K00950; EC 2.7.6.3]

This pathway is Biosynthesis of cofactors - Alkalitalea saponilacus.
KEGG pathway asx01240

Modules complete in this genome
* Adenine ribonucleotide biosynthesis, IMP => ADP,ATP (M00049)
* De novo pyrimidine biosynthesis, glutamine (+ PRPP) => UMP (M00051)
* Pyrimidine ribonucleotide biosynthesis, UMP => UDP/UTP,CDP/CTP (M00052)
* C1-unit interconversion, prokaryotes (M00140)
* NAD biosynthesis, aspartate => quinolinate => NAD (M00115)
* Pantothenate biosynthesis, valine/L-aspartate => pantothenate (M00119)
* Coenzyme A biosynthesis, pantothenate => CoA (M00120)
* Heme biosynthesis, plants and bacteria, glutamate => heme (M00121)
* Cobalamin biosynthesis, cobyrinate a,c-diamide => cobalamin (M00122)
* Lipoic acid biosynthesis, plants and bacteria, octanoyl-ACP => dihydrolipoyl-E2/H (M00881)
